Methionine and cysteine metabolism in an organism or community that the file does not name
Subsystem of MegaModel for ASV00239 from 2 GCFs (ModelSEED/ProjectNotebooks), a genome-scale metabolic model of an organism or community that the file does not name. It holds 6 reactions and 8 genes.
The model file names no subsystems; reactions are grouped by the subsystem or pathway that their identifiers have in BiGG, VMH, KEGG or MetaCyc, so a group may be only a fragment of its pathway.

reaction | equation | compartment | EC | gene rule | PMID
S-Adenosyl-L-methionine DNA cytosine-5--methyltransferase | DNA cytosine + S-Adenosyl-L-methionine -> DNA 5-methylcytosine + S-Adenosyl-L-homocysteine + H+ | cytosol | - | ADH66_RS06665 | -
S-adenosylhomocysteine nucleosidase reversible | S-Adenosyl-L-homocysteine + H2O <-> S-Ribosyl-L-homocysteine + Adenine | cytosol | 3.2.2.9 | (ADH66_RS02845 or ADH66_RS00575) and (ADH66_RS00575 or ADH66_RS02845) | -
5-MethyltetrahydrofolateL-homocysteine S-methyltransferase | 5-Methyltetrahydrofolate + L-homocysteine <-> H+ + L-methionine + 5,6,7,8-Tetrahydrofolate | cytosol | 2.1.1.13 | ADH66_RS08955 or ADH66_RS08950 | -
Serine acetyltransferase (EC 2.3.1.30) | Acetyl-CoA + L-serine -> O-Acetyl-L-serine + CoA | cytosol | 2.3.1.30 | ADH66_RS16170 | -
cysteine synthase (Thiosulfate) | O-Acetyl-L-serine + Reduced thioredoxin + thiosulfate(2-) <-> Acetate + L-cysteine + H+ + Sulfite + Oxidized thioredoxin | cytosol | 2.5.1.47 | ADH66_RS00660 | -
L-Serine Ammonia-Lyase Ec:4.3.1.17 | L-serine -> Ammonium + Pyruvate | cytosol | 4.3.1.17 | ADH66_RS18685 and ADH66_RS18685 | -

Genes: ADH66_RS02845, ADH66_RS00575, ADH66_RS06665, ADH66_RS00660, ADH66_RS08955, ADH66_RS08950, ADH66_RS16170, ADH66_RS18685